Path2Models BMID000000142653: Zeatin biosynthesis
Organism: Mycobacterium tuberculosis H37Rv
1 reaction and 1 gene.
The model assigns no subsystems; reactions are grouped by the KEGG pathway of their KEGG reaction, so a group may be only a fragment of its pathway. Arrows are two-way because the pipeline did not curate directions.

1. delta2-isopentenyl-diphosphate:tRNA isopentenyltransferase, EC 2.5.1.75, 2.5.1.8
   Dimethylallyl diphosphate + polynucleotide <=> diphosphate(3-) + tRNA containing 6-isopentenyladenosine  (intracellular)
   Genes: RVBD_2727c
   KEGG R01122